Starch and sucrose metabolism - Clostridium botulinum A ATCC 3502
KEGG pathway cbo00500
Organism: Clostridium botulinum A ATCC 3502 (Prokaryotes > Bacteria > Clostridia > Clostridium)
Derived from the reference map by orthology, which does not show that the pathway is active here.
Only part of this genome's gene assignments is listed here.
Class: Metabolism > Carbohydrate metabolism

Reactions:
D-Glucose 1-phosphate => UDP-glucose. UTP + D-Glucose 1-phosphate <=> Diphosphate + UDP-glucose (R00289, EC 2.7.7.9). Catalysed by UTP--glucose-1-phosphate uridylyltransferase: gtaB (CBO3112).
D-Glucose 1-phosphate <=> D-Glucose 6-phosphate (R08639, EC 5.4.2.2). Catalysed by phosphoglucomutase: pgcA (CBO3114), CBO3619.
D-Glucose 1-phosphate => CDP-glucose. CTP + D-Glucose 1-phosphate <=> Diphosphate + CDP-glucose (R00956, EC 2.7.7.33). Catalysed by glucose-1-phosphate cytidylyltransferase: CBO2718.
D-Glucose => D-Glucose 6-phosphate. ATP + D-Glucose <=> ADP + D-Glucose 6-phosphate (R00299, EC 2.7.1.2). Catalysed by glucokinase: glcK (CBO1602).
D-Glucose 6-phosphate <=> D-Fructose 6-phosphate (R00771, EC 5.3.1.9). Catalysed by glucose-6-phosphate isomerase: pgi (CBO3278).
alpha,alpha'-Trehalose 6-phosphate => D-Glucose + D-Glucose 6-phosphate. H2O + alpha,alpha'-Trehalose 6-phosphate <=> D-Glucose + D-Glucose 6-phosphate (R00837, EC 3.2.1.122, 3.2.1.93). Catalysed by trehalose-6-phosphate hydrolase: treA (CBO1988); maltose-6'-phosphate glucosidase: glvA1 (CBO0278), glvA2 (CBO0289).
alpha,alpha-Trehalose => alpha,alpha'-Trehalose 6-phosphate. alpha,alpha-Trehalose + Protein N(pi)-phospho-L-histidine <=> alpha,alpha'-Trehalose 6-phosphate + Protein histidine (R02780, EC 2.7.1.201). Catalysed by sugar PTS system EIIA component: CBO0271, ptsG (CBO0279), CBO0290; trehalose PTS system EIIBC or EIIBCA component: treB (CBO1987).
Cellobiose => 6-Phospho-beta-D-glucosyl-(1,4)-D-glucose. Protein N(pi)-phospho-L-histidine + Cellobiose <=> Protein histidine + 6-Phospho-beta-D-glucosyl-(1,4)-D-glucose (R11172, EC 2.7.1.205). Catalysed by cellobiose PTS system EIIA component: licA (CBO3356); cellobiose PTS system EIIB component: licB (CBO3357); cellobiose PTS system EIIC component: licC (CBO3359).
6-Phospho-beta-D-glucosyl-(1,4)-D-glucose => D-Glucose 6-phosphate + D-Glucose. 6-Phospho-beta-D-glucosyl-(1,4)-D-glucose + H2O <=> D-Glucose + D-Glucose 6-phosphate (R00839, EC 3.2.1.86). Catalysed by 6-phospho-beta-glucosidase: licH (CBO3360); 6-phospho-beta-glucosidase: ascB (CBO0882), CBO1202.
Maltose => D-Glucose. Maltose + H2O <=> 2 D-Glucose (R00028, EC 3.2.1.20). Catalysed by alpha-glucosidase: malL (CBO1604).
Maltose => Maltose 6'-phosphate. Protein N(pi)-phospho-L-histidine + Maltose <=> Protein histidine + Maltose 6'-phosphate (R04111, EC 2.7.1.208). Catalysed by alpha-glucoside PTS system EIICB component: CBO0277; sugar PTS system EIIA component: CBO0271, ptsG, CBO0290; maltose/glucose PTS system EIICB component: CBO0268, CBO0288; maltose PTS system EIICB or EIICBA component: CBO1605.
Maltose 6'-phosphate => D-Glucose + D-Glucose 6-phosphate. H2O + Maltose 6'-phosphate <=> D-Glucose + D-Glucose 6-phosphate (R00838, EC 3.2.1.122). Catalysed by maltose-6'-phosphate glucosidase: glvA1, glvA2.
Maltose 6'-phosphate => Maltose. Maltose 6'-phosphate + H2O <=> Maltose + Orthophosphate (R10486, EC 3.1.3.90). Catalysed by maltose 6'-phosphate phosphatase: CBO1606.
Sucrose => D-Glucose + D-Fructose. Sucrose + H2O <=> D-Fructose + D-Glucose (R00801, EC 3.2.1.20). Catalysed by alpha-glucosidase: malL.
Sucrose => Sucrose 6-phosphate. Sucrose + Protein N(pi)-phospho-L-histidine <=> Sucrose 6-phosphate + Protein histidine (R00811, EC 2.7.1.211). Catalysed by sucrose PTS system EIIBCA or EIIBC component: CBO1344.
